amino sugar and nucleotide sugar metabolism in an organism or community that the file does not name
Subsystem of complete metabolite info (LewisLabUCSD/celegans_reconciliation), a genome-scale metabolic model of an organism or community that the file does not name. It holds 5 reactions and 2 genes.

reaction | equation | compartment | EC | gene rule | PMID
HEX7_c: Fructokinase | Beta-D-fructose [mitochondrion] + ATP [cytosol] → D-fructose-6-phosphate [nucleus] + 2 H+ [mitochondrion] + ADP [nucleus] | several | 2.7.1.4 | F14B4.2 | 18383023
RXN909_280_c | Alpha-D-glucose 6-phosphate [cytosol] → D-fructose-6-phosphate [nucleus] | several | 5.3.1.9 | gpi-1 | -
HEX7_n: Fructokinase | Beta-D-fructose [extracellular space] + ATP [mitochondrion] → D-fructose-6-phosphate [mitochondrion] + 2 H+ [cytosol] + ADP [mitochondrion] | several | 2.7.1.4 | F14B4.2 | 18383023
RXN909_280_m | Alpha-D-glucose 6-phosphate → D-fructose-6-phosphate | cytosol | 5.3.1.9 | gpi-1 | -
1PFRUCTPHOSN_RXN_c: 1-phosphofructokinase | fructose-1-phosphate [cytosol] + ATP [cytosol] → fructose-1,6-bisphosphate [cytosol] + 2 H+ [mitochondrion] + ADP [nucleus] | several | 2.7.1.56 | - | -

Genes: F14B4.2, gpi-1